SRR9220546.asm1 (Gibbons-Lab/2021_microbiome_course_data): Polyprenyl Metabolism
Organism: an organism or community that the file does not name
3 reactions and 2 genes.
The model file names no subsystems; reactions are grouped by the subsystem or pathway that their identifiers have in BiGG, VMH, KEGG or MetaCyc, so a group may be only a fragment of its pathway.

1. Decaprenyl synthase (DPPS), EC 2.5.1.91
   Farnesyl diphosphate + 7 Isopentenyl diphosphate => All trans Decaprenyl diphosphate + 7 Diphosphate  (cytosol)
   Genes: k141_83_28 or k141_92_17
   Rhea 27802, 27803; KEGG R09249; MetaNetX MNXR97778

2. Undecaprenyl-diphosphate synthase (UDPDPS)
   All trans Decaprenyl diphosphate + Isopentenyl diphosphate + H+ => Diphosphate + Undecaprenyl diphosphate  (cytosol)
   Genes: k141_83_28
   MetaNetX MNXR105052

3. IPDPUDCT
   Geranylgeranyl diphosphate + 7 Isopentenyl diphosphate + H+ => 7 Diphosphate + Undecaprenyl diphosphate  (cytosol)
   Genes: k141_83_28